Transport, periplasmatic in Escherichia coli KTE20 (part 4 of 6)
Subsystem of AGORA2 Escherichia coli KTE20, a genome-scale metabolic model of Escherichia coli KTE20, version 2.01. It holds 1157 reactions.

577. glycine betaine diffusion extracellular to periplasm (GLYBtex)
   glycine betaine [extracellular space] <-> glycine betaine [periplasm]

578. Glycine betaine transport via ABC system, periplasmatic (GLYBabcpp)
   ATP [cytosol] + glycine betaine [periplasm] + Water [cytosol] -> ADP [cytosol] + glycine betaine [cytosol] + proton [cytosol] + hydrogenphosphate [cytosol]

579. Glycine betaine transport via proton symport, reversible, periplasmatic (GLYBt2rpp)
   glycine betaine [periplasm] + proton [periplasm] <-> glycine betaine [cytosol] + proton [cytosol]

580. Glycerol 3-phosphate diffusion extracellular to periplasm (GLYC3Ptex)
   Glycerol 3-phosphate [extracellular space] <-> Glycerol 3-phosphate [periplasm]

581. sn-Glycerol 3-phosphate transport via ABC system, periplasmatic (GLYC3Pabcpp), EC 3.6.3.20
   ATP [cytosol] + Glycerol 3-phosphate [periplasm] + Water [cytosol] -> ADP [cytosol] + Glycerol 3-phosphate [cytosol] + proton [cytosol] + hydrogenphosphate [cytosol]

582. glycerol-3-phosphate transport in via proton symport irreversible, periplasmatic (GLYC3Ptipp)
   Glycerol 3-phosphate [periplasm] + proton [periplasm] -> Glycerol 3-phosphate [cytosol] + proton [cytosol]

583. glycolate diffusion extracellular to periplasm (GLYCLTtex)
   glycolate [extracellular space] <-> glycolate [periplasm]

584. glycolate transport via proton symport, reversible, periplasmatic (GLYCLTt2rpp)
   glycolate [periplasm] + proton [periplasm] <-> glycolate [cytosol] + proton [cytosol]

585. Gly-Cys diffusion extracellular to periplasm (GLYCYStex)
   Gly-Cys [extracellular space] <-> Gly-Cys [periplasm]

586. Gly-Cys ABC transporter, periplasmatic (GLYCYSabcpp)
   ATP [cytosol] + Gly-Cys [periplasm] + Water [cytosol] -> ADP [cytosol] + Gly-Cys [cytosol] + proton [cytosol] + hydrogenphosphate [cytosol]

587. Glycerol diffusion extracellular to periplasm (GLYCtex)
   Glycerol [extracellular space] <-> Glycerol [periplasm]

588. Glycerol Transport via Channel, periplasmatic (GLYCtpp)
   Glycerol [cytosol] <-> Glycerol [periplasm]

589. Glycyl-L-glutamine diffusion extracellular to periplasm (GLYGLNtex)
   Glycyl-L-glutamine [extracellular space] <-> Glycyl-L-glutamine [periplasm]

590. Glycyl-L-glutamine transport via ABC system, periplasmatic (GLYGLNabcpp)
   ATP [cytosol] + Glycyl-L-glutamine [periplasm] + Water [cytosol] -> ADP [cytosol] + Glycyl-L-glutamine [cytosol] + proton [cytosol] + hydrogenphosphate [cytosol]

591. Glycyl-L-glutamate diffusion extracellular to periplasm (GLYGLUtex)
   Glycyl-L-glutamate [extracellular space] <-> Glycyl-L-glutamate [periplasm]

592. Glycyl-L-glutamate transport via ABC system, periplasmatic (GLYGLUabcpp)
   ATP [cytosol] + Glycyl-L-glutamate [periplasm] + Water [cytosol] -> ADP [cytosol] + Glycyl-L-glutamate [cytosol] + proton [cytosol] + hydrogenphosphate [cytosol]

593. Glycylleucine diffusion extracellular to periplasm (GLYLEUtex)
   Glycylleucine [extracellular space] <-> Glycylleucine [periplasm]

594. Transport of Glycylleucine by the Apical Pept1 Amino Acid Transporters, periplasmatic (GLYLEUPEPT1tcpp)
   Glycylleucine [periplasm] + proton [periplasm] -> Glycylleucine [cytosol] + proton [cytosol]

595. Glycyl-L-methionine diffusion extracellular to periplasm (GLYMETtex)
   Glycyl-L-methionine [extracellular space] <-> Glycyl-L-methionine [periplasm]

596. Glycyl-L-methionine transport via ABC system, periplasmatic (GLYMETabcpp)
   ATP [cytosol] + Glycyl-L-methionine [periplasm] + Water [cytosol] -> ADP [cytosol] + Glycyl-L-methionine [cytosol] + proton [cytosol] + hydrogenphosphate [cytosol]

597. Glycylphenylalanine diffusion extracellular to periplasm (GLYPHEtex)
   Glycylphenylalanine [extracellular space] <-> Glycylphenylalanine [periplasm]

598. Glycyl-L-phenylalanine transport via ABC system, periplasmatic (GLYPHEabcpp)
   ATP [cytosol] + Glycylphenylalanine [periplasm] + Water [cytosol] -> ADP [cytosol] + Glycylphenylalanine [cytosol] + proton [cytosol] + hydrogenphosphate [cytosol]

599. Glycylproline diffusion extracellular to periplasm (GLYPROtex)
   Glycylproline [extracellular space] <-> Glycylproline [periplasm]

600. Glycyl-L-proline transport via ABC system, periplasmatic (GLYPROabcpp)
   ATP [cytosol] + Glycylproline [periplasm] + Water [cytosol] -> ADP [cytosol] + Glycylproline [cytosol] + proton [cytosol] + hydrogenphosphate [cytosol]

601. Glycyl-L-tyrosine diffusion extracellular to periplasm (GLYTYRtex)
   Glycyl-L-tyrosine [extracellular space] <-> Glycyl-L-tyrosine [periplasm]

602. Glycyl-L-tyrosine transport via ABC system, periplasmatic (GLYTYRabcpp)
   ATP [cytosol] + Glycyl-L-tyrosine [periplasm] + Water [cytosol] -> ADP [cytosol] + Glycyl-L-tyrosine [cytosol] + proton [cytosol] + hydrogenphosphate [cytosol]

603. Glycine diffusion extracellular to periplasm (GLYtex)
   Glycine [extracellular space] <-> Glycine [periplasm]

604. Glycine Reversible Transport via Proton Symport, periplasmatic (GLYt2rpp)
   Glycine [periplasm] + proton [periplasm] <-> Glycine [cytosol] + proton [cytosol]

605. Gemfibrozil 1-O-Beta-Glucuronide diffusion extracellular to periplasm (GMFL_GLCtex)
   Gemfibrozil 1-O-Beta-Glucuronide [extracellular space] <-> Gemfibrozil 1-O-Beta-Glucuronide [periplasm]

606. Glucuronate transport in via proton symport Gemfibrozil 1-O-Beta-Glucuronide, periplasmatic (GMFL_GLCt2pp)
   Gemfibrozil 1-O-Beta-Glucuronide [periplasm] + proton [periplasm] -> Gemfibrozil 1-O-Beta-Glucuronide [cytosol] + proton [cytosol]

607. M3 Glucuronide diffusion extracellular to periplasm (GMFL_MIII_GLCtex)
   M3 Glucuronide [extracellular space] <-> M3 Glucuronide [periplasm]

608. Glucuronate transport in via proton symport M3 Glucuronide, periplasmatic (GMFL_MIII_GLCt2pp)
   M3 Glucuronide [periplasm] + proton [periplasm] -> M3 Glucuronide [cytosol] + proton [cytosol]

609. beta-glucuronidase reaction product export Gemfibrozil M3 (Benzoic Acid Metabolite), periplasmatic (GMFL_MIIItepp)
   Gemfibrozil M3 (Benzoic Acid Metabolite) [cytosol] -> Gemfibrozil M3 (Benzoic Acid Metabolite) [periplasm]

610. Gemfibrozil M3 (Benzoic Acid Metabolite) diffusion extracellular to periplasm (GMFL_MIIItex)
   Gemfibrozil M3 (Benzoic Acid Metabolite) [extracellular space] <-> Gemfibrozil M3 (Benzoic Acid Metabolite) [periplasm]

611. M2 Glucuronide diffusion extracellular to periplasm (GMFL_MII_GLCtex)
   M2 Glucuronide [extracellular space] <-> M2 Glucuronide [periplasm]

612. Glucuronate transport in via proton symport M2 Glucuronide, periplasmatic (GMFL_MII_GLCt2pp)
   M2 Glucuronide [periplasm] + proton [periplasm] -> M2 Glucuronide [cytosol] + proton [cytosol]

613. beta-glucuronidase reaction product export Gemfibrozil M2 (Benzyl Alcohol Metabolite), periplasmatic (GMFL_MIItepp)
   Gemfibrozil M2 (Benzyl Alcohol Metabolite) [cytosol] -> Gemfibrozil M2 (Benzyl Alcohol Metabolite) [periplasm]

614. Gemfibrozil M2 (Benzyl Alcohol Metabolite) diffusion extracellular to periplasm (GMFL_MIItex)
   Gemfibrozil M2 (Benzyl Alcohol Metabolite) [extracellular space] <-> Gemfibrozil M2 (Benzyl Alcohol Metabolite) [periplasm]

615. M1 Glucuronide diffusion extracellular to periplasm (GMFL_MI_GLCtex)
   M1 Glucuronide [extracellular space] <-> M1 Glucuronide [periplasm]

616. Glucuronate transport in via proton symport M1 Glucuronide, periplasmatic (GMFL_MI_GLCt2pp)
   M1 Glucuronide [periplasm] + proton [periplasm] -> M1 Glucuronide [cytosol] + proton [cytosol]

617. beta-glucuronidase reaction product export Gemfibrozil M1 (4-Ring Hydroxylated Metabolite), periplasmatic (GMFL_MItepp)
   Gemfibrozil M1 (4-Ring Hydroxylated Metabolite) [cytosol] -> Gemfibrozil M1 (4-Ring Hydroxylated Metabolite) [periplasm]

618. Gemfibrozil M1 (4-Ring Hydroxylated Metabolite) diffusion extracellular to periplasm (GMFL_MItex)
   Gemfibrozil M1 (4-Ring Hydroxylated Metabolite) [extracellular space] <-> Gemfibrozil M1 (4-Ring Hydroxylated Metabolite) [periplasm]

619. beta-glucuronidase reaction product export Gemfibrozil, periplasmatic (GMFLtepp)
   Gemfibrozil [cytosol] -> Gemfibrozil [periplasm]

620. Gemfibrozil diffusion extracellular to periplasm (GMFLtex)
   Gemfibrozil [extracellular space] <-> Gemfibrozil [periplasm]

621. Guanosine diffusion extracellular to periplasm (GSNtex)
   Guanosine [extracellular space] <-> Guanosine [periplasm]

622. Guanosine Transport in via Proton Symport Reversible, periplasmatic (GSNt2rpp)
   Guanosine [periplasm] + proton [periplasm] <-> Guanosine [cytosol] + proton [cytosol]

623. glucuronide-thiomethyl-acetaminophen conjugate diffusion extracellular to periplasm (GTACMPtex)
   glucuronide-thiomethyl-acetaminophen conjugate [extracellular space] <-> glucuronide-thiomethyl-acetaminophen conjugate [periplasm]

624. Glucuronate transport in via proton symport glucuronide-thiomethyl-acetaminophen conjugate, periplasmatic (GTACMPt2pp)
   glucuronide-thiomethyl-acetaminophen conjugate [periplasm] + proton [periplasm] -> glucuronide-thiomethyl-acetaminophen conjugate [cytosol] + proton [cytosol]

625. Water diffusion extracellular to periplasm (H2Otex)
   Water [extracellular space] <-> Water [periplasm]

626. H2O Transport via Diffusion, periplasmatic (H2Otpp)
   Water [periplasm] <-> Water [cytosol]

627. hydrogen transport, periplasmatic (H2tdpp)
   Hydrogen [cytosol] <-> Hydrogen [periplasm]

628. Hydrogen diffusion extracellular to periplasm (H2tex)
   Hydrogen [extracellular space] <-> Hydrogen [periplasm]

629. Hexadecanoate (n-C16:0) diffusion extracellular to periplasm (HDCAtex)
   Hexadecanoate (n-C16:0) [extracellular space] <-> Hexadecanoate (n-C16:0) [periplasm]

630. Hexadecanoate transport via proton symport, periplasmatic (HDCAt2pp)
   proton [periplasm] + Hexadecanoate (n-C16:0) [periplasm] -> proton [cytosol] + Hexadecanoate (n-C16:0) [cytosol]

631. hexanesulfonate diffusion extracellular to periplasm (HEXStex)
   hexanesulfonate [extracellular space] <-> hexanesulfonate [periplasm]

632. hexanesulfonate transport via ABC system, periplasmatic (HEXSabcpp)
   ATP [cytosol] + Water [cytosol] + hexanesulfonate [periplasm] -> ADP [cytosol] + proton [cytosol] + hexanesulfonate [cytosol] + hydrogenphosphate [cytosol]

633. Mercury (Hg+2) ABC transporter, periplasmatic (HG2abcpp)
   ATP [cytosol] + Water [cytosol] + Hg2+ [cytosol] -> ADP [cytosol] + proton [cytosol] + Hg2+ [periplasm] + hydrogenphosphate [cytosol]

634. Hg2+ diffusion extracellular to periplasm (HG2tex)
   Hg2+ [extracellular space] <-> Hg2+ [periplasm]

635. L-histidine diffusion extracellular to periplasm (HIS_Ltex)
   L-histidine [extracellular space] <-> L-histidine [periplasm]

636. L-histidine transport via ABC system, periplasmatic (HISabcpp), EC 3.6.3.21
   ATP [cytosol] + Water [cytosol] + L-histidine [periplasm] -> ADP [cytosol] + proton [cytosol] + L-histidine [cytosol] + hydrogenphosphate [cytosol]

637. L-histidine reversible transport via proton symport, periplasmatic (HISt2rpp)
   proton [periplasm] + L-histidine [periplasm] <-> proton [cytosol] + L-histidine [cytosol]

638. Hesperetin 3,7-Diglucuronide diffusion extracellular to periplasm (HST_37_DIGLCtex)
   Hesperetin 3,7-Diglucuronide [extracellular space] <-> Hesperetin 3,7-Diglucuronide [periplasm]

639. Glucuronate transport in via proton symport Hesperetin 3 7-Diglucuronide, periplasmatic (HST_37_DIGLCt2pp)
   proton [periplasm] + Hesperetin 3,7-Diglucuronide [periplasm] -> proton [cytosol] + Hesperetin 3,7-Diglucuronide [cytosol]

640. Hesperetin 3-O-Glucuronide 7-Sulfate diffusion extracellular to periplasm (HST_3GLC_7Stex)
   Hesperetin 3-O-Glucuronide 7-Sulfate [extracellular space] <-> Hesperetin 3-O-Glucuronide 7-Sulfate [periplasm]

641. Glucuronate transport in via proton symport Hesperetin 3-O-Glucuronide 7-Sulfate, periplasmatic (HST_3GLC_7St2pp)
   proton [periplasm] + Hesperetin 3-O-Glucuronide 7-Sulfate [periplasm] -> proton [cytosol] + Hesperetin 3-O-Glucuronide 7-Sulfate [cytosol]

642. Hesperetin 3-O-Glucuronide (Aglycone Of Hesperidin) diffusion extracellular to periplasm (HST_3_GLCtex)
   Hesperetin 3-O-Glucuronide (Aglycone Of Hesperidin) [extracellular space] <-> Hesperetin 3-O-Glucuronide (Aglycone Of Hesperidin) [periplasm]

643. Glucuronate transport in via proton symport Hesperetin 3-O-Glucuronide (Aglycone Of Hesperidin), periplasmatic (HST_3_GLCt2pp)
   proton [periplasm] + Hesperetin 3-O-Glucuronide (Aglycone Of Hesperidin) [periplasm] -> proton [cytosol] + Hesperetin 3-O-Glucuronide (Aglycone Of Hesperidin) [cytosol]

644. beta-glucuronidase reaction product export Hesperetin 3-O-Glucuronide (Aglycone Of Hesperidin), periplasmatic (HST_3_GLCtepp)
   Hesperetin 3-O-Glucuronide (Aglycone Of Hesperidin) [cytosol] -> Hesperetin 3-O-Glucuronide (Aglycone Of Hesperidin) [periplasm]

645. beta-glucuronidase reaction product export Hesperetin 3-O-Sulfate, periplasmatic (HST_3_Stepp)
   Hesperetin 3-O-Sulfate [cytosol] -> Hesperetin 3-O-Sulfate [periplasm]

646. Hesperetin 3-O-Sulfate diffusion extracellular to periplasm (HST_3_Stex)
   Hesperetin 3-O-Sulfate [extracellular space] <-> Hesperetin 3-O-Sulfate [periplasm]

647. Hesperetin 7-O-Glucuronide 3-Sulfate diffusion extracellular to periplasm (HST_7GLC_3Stex)
   Hesperetin 7-O-Glucuronide 3-Sulfate [extracellular space] <-> Hesperetin 7-O-Glucuronide 3-Sulfate [periplasm]

648. Glucuronate transport in via proton symport Hesperetin 7-O-Glucuronide 3-Sulfate, periplasmatic (HST_7GLC_3St2pp)
   proton [periplasm] + Hesperetin 7-O-Glucuronide 3-Sulfate [periplasm] -> proton [cytosol] + Hesperetin 7-O-Glucuronide 3-Sulfate [cytosol]

649. Hesperetin 7-O-Glucuronide (Aglycone Of Hesperidin) diffusion extracellular to periplasm (HST_7_GLCtex)
   Hesperetin 7-O-Glucuronide (Aglycone Of Hesperidin) [extracellular space] <-> Hesperetin 7-O-Glucuronide (Aglycone Of Hesperidin) [periplasm]

650. Glucuronate transport in via proton symport Hesperetin 7-O-Glucuronide (Aglycone Of Hesperidin), periplasmatic (HST_7_GLCt2pp)
   proton [periplasm] + Hesperetin 7-O-Glucuronide (Aglycone Of Hesperidin) [periplasm] -> proton [cytosol] + Hesperetin 7-O-Glucuronide (Aglycone Of Hesperidin) [cytosol]

651. beta-glucuronidase reaction product export Hesperetin 7-O-Glucuronide (Aglycone Of Hesperidin), periplasmatic (HST_7_GLCtepp)
   Hesperetin 7-O-Glucuronide (Aglycone Of Hesperidin) [cytosol] -> Hesperetin 7-O-Glucuronide (Aglycone Of Hesperidin) [periplasm]

652. beta-glucuronidase reaction product export Hesperetin 7-O-Sulfate, periplasmatic (HST_7_Stepp)
   Hesperetin 7-O-Sulfate [cytosol] -> Hesperetin 7-O-Sulfate [periplasm]

653. Hesperetin 7-O-Sulfate diffusion extracellular to periplasm (HST_7_Stex)
   Hesperetin 7-O-Sulfate [extracellular space] <-> Hesperetin 7-O-Sulfate [periplasm]

654. beta-glucuronidase reaction product export Hesperetin, periplasmatic (HSTtepp)
   Hesperetin [cytosol] -> Hesperetin [periplasm]

655. Hesperetin diffusion extracellular to periplasm (HSTtex)
   Hesperetin [extracellular space] <-> Hesperetin [periplasm]

656. Hypoxanthine diffusion extracellular to periplasm (HXANtex)
   Hypoxanthine [extracellular space] <-> Hypoxanthine [periplasm]

657. Hypoxanthine transport irreversible, periplasmatic (HYXNtipp)
   Hypoxanthine [periplasm] -> Hypoxanthine [cytosol]

658. proton diffusion extracellular to periplasm (Htex)
   proton [extracellular space] <-> proton [periplasm]

659. ibuprofen acyl glucuronide diffusion extracellular to periplasm (IBUPGLUCtex)
   ibuprofen acyl glucuronide [extracellular space] <-> ibuprofen acyl glucuronide [periplasm]

660. Glucuronate transport in via proton symport ibuprofen acyl glucuronide, periplasmatic (IBUPGLUCt2pp)
   proton [periplasm] + ibuprofen acyl glucuronide [periplasm] -> proton [cytosol] + ibuprofen acyl glucuronide [cytosol]

661. beta-glucuronidase reaction product export ibuprofen-S, periplasmatic (IBUP_Stepp)
   ibuprofen-S [cytosol] -> ibuprofen-S [periplasm]

662. ibuprofen-S diffusion extracellular to periplasm (IBUP_Stex)
   ibuprofen-S [extracellular space] <-> ibuprofen-S [periplasm]

663. L-Idonate diffusion extracellular to periplasm (IDON_Ltex)
   L-Idonate [extracellular space] <-> L-Idonate [periplasm]

664. L-idonate transport via proton symport, reversible, periplasmatic (IDONt2rpp), EC 3.6.3
   proton [periplasm] + L-Idonate [periplasm] <-> proton [cytosol] + L-Idonate [cytosol]

665. L-isoleucine diffusion extracellular to periplasm (ILE_Ltex)
   L-isoleucine [extracellular space] <-> L-isoleucine [periplasm]

666. L-isoleucine transport via ABC system, periplasmatic (ILEabcpp)
   ATP [cytosol] + Water [cytosol] + L-isoleucine [periplasm] -> ADP [cytosol] + proton [cytosol] + L-isoleucine [cytosol] + hydrogenphosphate [cytosol]

667. L-isoleucine reversible transport via proton symport, periplasmatic (ILEt2rpp)
   proton [periplasm] + L-isoleucine [periplasm] <-> proton [cytosol] + L-isoleucine [cytosol]

668. Indomethacin Glucuronide diffusion extracellular to periplasm (IMN_GLCtex)
   Indomethacin Glucuronide [extracellular space] <-> Indomethacin Glucuronide [periplasm]

669. Glucuronate transport in via proton symport Indomethacin Glucuronide, periplasmatic (IMN_GLCt2pp)
   proton [periplasm] + Indomethacin Glucuronide [periplasm] -> proton [cytosol] + Indomethacin Glucuronide [cytosol]

670. beta-glucuronidase reaction product export Indomethacin, periplasmatic (IMNtepp)
   Indomethacin [cytosol] -> Indomethacin [periplasm]

671. Indomethacin diffusion extracellular to periplasm (IMNtex)
   Indomethacin [extracellular space] <-> Indomethacin [periplasm]

672. indole-3-acetate diffusion extracellular to periplasm (IND3ACtex)
   indole-3-acetate [extracellular space] <-> indole-3-acetate [periplasm]

673. Indole-3-acetate transport in via proton symport reversible, periplasmatic (IND3ACt2rpp)
   proton [periplasm] + indole-3-acetate [periplasm] <-> proton [cytosol] + indole-3-acetate [cytosol]

674. Indole diffusion extracellular to periplasm (INDOLEtex)
   Indole [extracellular space] <-> Indole [periplasm]

675. Indole transport via proton symport, reversible, periplasmatic (INDOLEt2rpp)
   proton [periplasm] + Indole [periplasm] <-> proton [cytosol] + Indole [cytosol]

676. Inosine diffusion extracellular to periplasm (INStex)
   Inosine [extracellular space] <-> Inosine [periplasm]

677. Inosine Transport in via Proton Symport, Reversible, periplasmatic (INSt2pp)
   proton [periplasm] + Inosine [periplasm] <-> proton [cytosol] + Inosine [cytosol]

678. Indanyl Glucuronide M1 diffusion extracellular to periplasm (INV_M1tex)
   Indanyl Glucuronide M1 [extracellular space] <-> Indanyl Glucuronide M1 [periplasm]

679. Glucuronate transport in via proton symport Indanyl Glucuronide M1, periplasmatic (INV_M1t2pp)
   proton [periplasm] + Indanyl Glucuronide M1 [periplasm] -> proton [cytosol] + Indanyl Glucuronide M1 [cytosol]

680. beta-glucuronidase reaction product export Indinavir, periplasmatic (INVtepp)
   Indinavir [cytosol] -> Indinavir [periplasm]

681. Indinavir diffusion extracellular to periplasm (INVtex)
   Indinavir [extracellular space] <-> Indinavir [periplasm]

682. Isethionic acid diffusion extracellular to periplasm (ISETACtex)
   Isethionic acid [extracellular space] <-> Isethionic acid [periplasm]

683. isethionate transport via ABC system, periplasmatic (ISETACabcpp)
   ATP [cytosol] + Water [cytosol] + Isethionic acid [periplasm] -> ADP [cytosol] + proton [cytosol] + Isethionic acid [cytosol] + hydrogenphosphate [cytosol]

684. Isoniazid diffusion extracellular to periplasm (ISNZDtex)
   Isoniazid [extracellular space] <-> Isoniazid [periplasm]

685. Isoniazid permease, periplasmatic (ISNZDppp)
   Isoniazid [periplasm] <-> Isoniazid [cytosol]

686. Isosorbide 5-Mononitrate 2-Beta-D-Glucuronide diffusion extracellular to periplasm (ISOSORBIDE_5MN_GLCtex)
   Isosorbide 5-Mononitrate 2-Beta-D-Glucuronide [extracellular space] <-> Isosorbide 5-Mononitrate 2-Beta-D-Glucuronide [periplasm]

687. Glucuronate transport in via proton symport Isosorbide 5-Mononitrate 2-Beta-D-Glucuronide, periplasmatic (ISOSORBIDE_5MN_GLCt2pp)
   proton [periplasm] + Isosorbide 5-Mononitrate 2-Beta-D-Glucuronide [periplasm] -> proton [cytosol] + Isosorbide 5-Mononitrate 2-Beta-D-Glucuronide [cytosol]

688. beta-glucuronidase reaction product export Isosorbide 5-Mononitrate, periplasmatic (ISOSORBIDE_5MNtepp)
   Isosorbide 5-Mononitrate [cytosol] -> Isosorbide 5-Mononitrate [periplasm]

689. Isosorbide 5-Mononitrate  diffusion extracellular to periplasm (ISOSORBIDE_5MNtex)
   Isosorbide 5-Mononitrate [extracellular space] <-> Isosorbide 5-Mononitrate [periplasm]

690. Ketoprofen Glucuronide diffusion extracellular to periplasm (KPROFEN_GLCtex)
   Ketoprofen Glucuronide [extracellular space] <-> Ketoprofen Glucuronide [periplasm]

691. Glucuronate transport in via proton symport Ketoprofen Glucuronide, periplasmatic (KPROFEN_GLCt2pp)
   proton [periplasm] + Ketoprofen Glucuronide [periplasm] -> proton [cytosol] + Ketoprofen Glucuronide [cytosol]

692. beta-glucuronidase reaction product export Ketoprofen (2-(3-Benzoylphenyl)Propionic Acid), periplasmatic (KPROFENtepp)
   Ketoprofen (2-(3-Benzoylphenyl)Propionic Acid) [cytosol] -> Ketoprofen (2-(3-Benzoylphenyl)Propionic Acid) [periplasm]

693. Ketoprofen (2-(3-Benzoylphenyl)Propionic Acid) diffusion extracellular to periplasm (KPROFENtex)
   Ketoprofen (2-(3-Benzoylphenyl)Propionic Acid) [extracellular space] <-> Ketoprofen (2-(3-Benzoylphenyl)Propionic Acid) [periplasm]

694. potassium diffusion extracellular to periplasm (Ktex)
   potassium [extracellular space] <-> potassium [periplasm]

695. potassium transport via uniport reversible (facilitated diffusion), periplasmatic (Kt1rpp)
   potassium [periplasm] <-> potassium [cytosol]

696. potassium proton antiporter irreversible, periplasmatic (Kt3pp)
   proton [periplasm] + potassium [cytosol] -> proton [cytosol] + potassium [periplasm]

697. Lactulose diffusion extracellular to periplasm (LACTLtex)
   Lactulose [extracellular space] <-> Lactulose [periplasm]

698. Lactulose transport via proton symport, periplasmatic (LACTLtpp)
   proton [periplasm] + Lactulose [periplasm] <-> proton [cytosol] + Lactulose [cytosol]

699. D-lactate diffusion extracellular to periplasm (LAC_Dtex)
   D-lactate [extracellular space] <-> D-lactate [periplasm]

700. D-Lactate Transport via Proton Symport, periplasmatic (D_LACt2pp)
   proton [periplasm] + D-lactate [periplasm] <-> proton [cytosol] + D-lactate [cytosol]

701. L-lactate diffusion extracellular to periplasm (LAC_Ltex)
   L-lactate [extracellular space] <-> L-lactate [periplasm]

702. L-Lactate Reversible Transport via Proton Symport, periplasmatic (L_LACt2rpp)
   proton [periplasm] + L-lactate [periplasm] <-> proton [cytosol] + L-lactate [cytosol]

703. Lactose diffusion extracellular to periplasm (LCTStex)
   Lactose [extracellular space] <-> Lactose [periplasm]

704. lactose transport via ABC system (import), periplasmatic (LCTSabcpp)
   ATP [cytosol] + Water [cytosol] + Lactose [periplasm] -> ADP [cytosol] + proton [cytosol] + Lactose [cytosol] + hydrogenphosphate [cytosol]

705. Lactose transport via proton symport, periplasmatic (LCTStpp)
   proton [periplasm] + Lactose [periplasm] <-> proton [cytosol] + Lactose [cytosol]

706. L-cysteate(1-) diffusion extracellular to periplasm (LCYSTtex)
   L-cysteate(1-) [extracellular space] <-> L-cysteate(1-) [periplasm]

707. L-cysteate transport via ABC system, periplasmatic (LCYSTabcpp)
   L-cysteate(1-) [periplasm] + ATP [cytosol] + Water [cytosol] -> L-cysteate(1-) [cytosol] + ADP [cytosol] + proton [cytosol] + hydrogenphosphate [cytosol]

708. L-leucine diffusion extracellular to periplasm (LEU_Ltex)
   L-leucine [extracellular space] <-> L-leucine [periplasm]

709. L-leucine transport via ABC system, periplasmatic (LEUabcpp)
   ATP [cytosol] + Water [cytosol] + L-leucine [periplasm] -> ADP [cytosol] + proton [cytosol] + L-leucine [cytosol] + hydrogenphosphate [cytosol]

710. L-leucine reversible transport via proton symport, periplasmatic (LEUt2rpp)
   proton [periplasm] + L-leucine [periplasm] <-> proton [cytosol] + L-leucine [cytosol]

711. beta-glucuronidase reaction product export Losartan-E3174/ losartan-M6, periplasmatic (LST4EXPtepp)
   Losartan-E3174/ losartan-M6 [cytosol] -> Losartan-E3174/ losartan-M6 [periplasm]

712. Losartan-E3174/ losartan-M6 diffusion extracellular to periplasm (LST4EXPtex)
   Losartan-E3174/ losartan-M6 [extracellular space] <-> Losartan-E3174/ losartan-M6 [periplasm]

713. Losartan-N1-glucuronide diffusion extracellular to periplasm (LSTN1GLUCtex)
   Losartan-N1-glucuronide [extracellular space] <-> Losartan-N1-glucuronide [periplasm]

714. Glucuronate transport in via proton symport Losartan-N1-glucuronide, periplasmatic (LSTN1GLUCt2pp)
   proton [periplasm] + Losartan-N1-glucuronide [periplasm] -> proton [cytosol] + Losartan-N1-glucuronide [cytosol]

715. Losartan-M4 (glucuronide derivative) diffusion extracellular to periplasm (LSTNM4tex)
   Losartan-M4 (glucuronide derivative) [extracellular space] <-> Losartan-M4 (glucuronide derivative) [periplasm]

716. Glucuronate transport in via proton symport Losartan-M4 (glucuronide derivative), periplasmatic (LSTNM4t2pp)
   proton [periplasm] + Losartan-M4 (glucuronide derivative) [periplasm] -> proton [cytosol] + Losartan-M4 (glucuronide derivative) [cytosol]

717. Losartan-N2-glucuronide / Losartan-M7 diffusion extracellular to periplasm (LSTNM7tex)
   Losartan-N2-glucuronide / Losartan-M7 [extracellular space] <-> Losartan-N2-glucuronide / Losartan-M7 [periplasm]

718. Glucuronate transport in via proton symport Losartan-N2-glucuronide / Losartan-M7, periplasmatic (LSTNM7t2pp)
   proton [periplasm] + Losartan-N2-glucuronide / Losartan-M7 [periplasm] -> proton [cytosol] + Losartan-N2-glucuronide / Losartan-M7 [cytosol]

719. beta-glucuronidase reaction product export Losartan, periplasmatic (LSTNtepp)
   Losartan [cytosol] -> Losartan [periplasm]

720. Losartan diffusion extracellular to periplasm (LSTNtex)
   Losartan [extracellular space] <-> Losartan [periplasm]

721. Glycodeoxycholic Acid diffusion extracellular to periplasm (M01989tex)
   Glycodeoxycholic Acid [extracellular space] <-> Glycodeoxycholic Acid [periplasm]

722. Maltohexaose diffusion extracellular to periplasm (MALTHXtex)
   Maltohexaose [extracellular space] <-> Maltohexaose [periplasm]

723. maltohexaose transport via ABC system, periplasmatic (MALTHXabcpp)
   ATP [cytosol] + Water [cytosol] + Maltohexaose [periplasm] -> ADP [cytosol] + proton [cytosol] + Maltohexaose [cytosol] + hydrogenphosphate [cytosol]

724. maltotriose diffusion extracellular to periplasm (MALTTRtex)
   maltotriose [extracellular space] <-> maltotriose [periplasm]

725. Maltotriose transport via ABC system, periplasmatic (MALTTRabcpp), EC 3.6.3
   ATP [cytosol] + Water [cytosol] + maltotriose [periplasm] -> ADP [cytosol] + proton [cytosol] + maltotriose [cytosol] + hydrogenphosphate [cytosol]

726. Maltose diffusion extracellular to periplasm (MALTtex)
   Maltose [extracellular space] <-> Maltose [periplasm]

727. maltose transport via ABC system, periplasmatic (MALTabcpp), EC 3.6.3.19
   ATP [cytosol] + Water [cytosol] + Maltose [periplasm] -> ADP [cytosol] + proton [cytosol] + Maltose [cytosol] + hydrogenphosphate [cytosol]

728. maltose transport via PEP:Pyr PTS, periplasmatic (MALTptspp)
   Maltose [periplasm] + Phosphoenolpyruvate [cytosol] -> Maltose 6-phosphate [cytosol] + Pyruvate [cytosol]

729. (S)-malate(2-) diffusion extracellular to periplasm (MAL_Ltex)
   L-malate [extracellular space] <-> L-malate [periplasm]

730. Malate transport via proton symport (2 H), periplasmatic (MALt2_2pp)
   2 proton [periplasm] + L-malate [periplasm] -> 2 proton [cytosol] + L-malate [cytosol]

731. L-malate reversible transport via proton symport, periplasmatic (MALt2rpp)
   proton [periplasm] + L-malate [periplasm] <-> proton [cytosol] + L-malate [cytosol]

732. D-Mannose 6-phosphate diffusion extracellular to periplasm (MAN6Ptex)
   D-Mannose 6-phosphate [extracellular space] <-> D-Mannose 6-phosphate [periplasm]

733. Mannose-6-phosphate transport via phosphate antiport, periplasmatic (MAN6Pt6_2pp)
   D-Mannose 6-phosphate [periplasm] + 2 hydrogenphosphate [cytosol] -> D-Mannose 6-phosphate [cytosol] + 2 hydrogenphosphate [periplasm]

734. mannotriose (beta-1,4) diffusion extracellular to periplasm (MANTRtex)
   mannotriose (beta-1,4) [extracellular space] <-> mannotriose (beta-1,4) [periplasm]

735. mannotriose transport via ABC transporter, periplasmatic (MANTRabcpp)
   ATP [cytosol] + Water [cytosol] + mannotriose (beta-1,4) [periplasm] -> ADP [cytosol] + proton [cytosol] + mannotriose (beta-1,4) [cytosol] + hydrogenphosphate [cytosol]

736. D-Mannose diffusion extracellular to periplasm (MANtex)
   D-Mannose [extracellular space] <-> D-Mannose [periplasm]

737. mannose transport via ABC transporter, periplasmatic (MANabcpp)
   ATP [cytosol] + Water [cytosol] + D-Mannose [periplasm] -> ADP [cytosol] + proton [cytosol] + D-Mannose [cytosol] + hydrogenphosphate [cytosol]

738. D-mannose transport via PEP:Pyr PTS, periplasmatic (MANptspp)
   D-Mannose [periplasm] + Phosphoenolpyruvate [cytosol] -> D-Mannose 6-phosphate [cytosol] + Pyruvate [cytosol]

739. Midazolam-Glucuronide diffusion extracellular to periplasm (MDZGLCtex)
   Midazolam-Glucuronide [extracellular space] <-> Midazolam-Glucuronide [periplasm]

740. Glucuronate transport in via proton symport Midazolam-glucuronide, periplasmatic (MDZGLCt2pp)
   proton [periplasm] + Midazolam-Glucuronide [periplasm] -> proton [cytosol] + Midazolam-Glucuronide [cytosol]

741. Midazolam Glucuronide diffusion extracellular to periplasm (MDZ_GLCtex)
   Midazolam Glucuronide [extracellular space] <-> Midazolam Glucuronide [periplasm]

742. Glucuronate transport in via proton symport Midazolam Glucuronide, periplasmatic (MDZ_GLCt2pp)
   proton [periplasm] + Midazolam Glucuronide [periplasm] -> proton [cytosol] + Midazolam Glucuronide [cytosol]

743. beta-glucuronidase reaction product export Midazolam, periplasmatic (MDZtepp)
   Midazolam [cytosol] -> Midazolam [periplasm]

744. Midazolam diffusion extracellular to periplasm (MDZtex)
   Midazolam [extracellular space] <-> Midazolam [periplasm]

745. Melibiose diffusion extracellular to periplasm (MELIBtex)
   Melibiose [extracellular space] <-> Melibiose [periplasm]

746. Melibiose transport in via symport, reversible, periplasmatic (MELIBt2rpp)
   proton [periplasm] + Melibiose [periplasm] <-> proton [cytosol] + Melibiose [cytosol]

747. methanol diffusion extracellular to periplasm (MEOHtex)
   methanol [extracellular space] <-> methanol [periplasm]

748. Methanol Diffusion, periplasmatic (MEOHt2pp)
   methanol [periplasm] <-> methanol [cytosol]

749. L-methionyl-L-alanine diffusion extracellular to periplasm (METALAtex)
   L-methionyl-L-alanine [extracellular space] <-> L-methionyl-L-alanine [periplasm]

750. L-methionyl-L-alanine transport via ABC system, periplasmatic (METALAabcpp)
   ATP [cytosol] + Water [cytosol] + L-methionyl-L-alanine [periplasm] -> ADP [cytosol] + proton [cytosol] + L-methionyl-L-alanine [cytosol] + hydrogenphosphate [cytosol]

751. L-methionine-R-sulfoxide diffusion extracellular to periplasm (METSOX_R_Ltex)
   L-methionine-R-sulfoxide [extracellular space] <-> L-methionine-R-sulfoxide [periplasm]

752. L-methionine R-oxide transport via ABC system, periplasmatic (METSOX2abcpp)
   ATP [cytosol] + Water [cytosol] + L-methionine-R-sulfoxide [periplasm] -> ADP [cytosol] + proton [cytosol] + L-methionine-R-sulfoxide [cytosol] + hydrogenphosphate [cytosol]

753. L-Methionine Sulfoxide diffusion extracellular to periplasm (METSOX_S_Ltex)
   L-Methionine Sulfoxide [extracellular space] <-> L-Methionine Sulfoxide [periplasm]

754. L-methionine S-oxide transport via ABC system, periplasmatic (METSOX1abcpp)
   ATP [cytosol] + Water [cytosol] + L-Methionine Sulfoxide [periplasm] -> ADP [cytosol] + proton [cytosol] + L-Methionine Sulfoxide [cytosol] + hydrogenphosphate [cytosol]

755. D-Methionine diffusion extracellular to periplasm (MET_Dtex)
   D-Methionine [extracellular space] <-> D-Methionine [periplasm]

756. D-methionine transport via ABC system, periplasmatic (METDabcpp)
   ATP [cytosol] + Water [cytosol] + D-Methionine [periplasm] -> ADP [cytosol] + proton [cytosol] + D-Methionine [cytosol] + hydrogenphosphate [cytosol]

757. L-methionine diffusion extracellular to periplasm (MET_Ltex)
   L-methionine [extracellular space] <-> L-methionine [periplasm]

758. L-methionine transport via ABC system, periplasmatic (METabcpp)
   ATP [cytosol] + Water [cytosol] + L-methionine [periplasm] -> ADP [cytosol] + proton [cytosol] + L-methionine [cytosol] + hydrogenphosphate [cytosol]

759. magnesium diffusion extracellular to periplasm (MG2tex)
   magnesium [extracellular space] <-> magnesium [periplasm]

760. magnesium transport via ABC system, periplasmatic (MG2abcpp)
   ATP [cytosol] + Water [cytosol] + magnesium [periplasm] -> ADP [cytosol] + proton [cytosol] + magnesium [cytosol] + hydrogenphosphate [cytosol]

761. magnesium transport in/out via permease (no H+), periplasmatic (MGt5pp)
   magnesium [cytosol] <-> magnesium [periplasm]

762. Misonidazole Glucuronide diffusion extracellular to periplasm (MISO_GLCtex)
   Misonidazole Glucuronide [extracellular space] <-> Misonidazole Glucuronide [periplasm]

763. Glucuronate transport in via proton symport Misonidazole Glucuronide, periplasmatic (MISO_GLCt2pp)
   proton [periplasm] + Misonidazole Glucuronide [periplasm] -> proton [cytosol] + Misonidazole Glucuronide [cytosol]

764. beta-glucuronidase reaction product export Misonidazole, periplasmatic (MISOtepp)
   Misonidazole [cytosol] -> Misonidazole [periplasm]

765. Misonidazole diffusion extracellular to periplasm (MISOtex)
   Misonidazole [extracellular space] <-> Misonidazole [periplasm]

766. Menaquinone Secretion/ Uptake (Menaquinone 8), periplasmatic (MK8tpp)
   Menaquinone 8 [cytosol] <-> Menaquinone 8 [periplasm]

767. Menaquinone 8 diffusion extracellular to periplasm (MQN8tex)
   Menaquinone 8 [extracellular space] <-> Menaquinone 8 [periplasm]

768. Mn2+ diffusion extracellular to periplasm (MN2tex)
   Mn2+ [extracellular space] <-> Mn2+ [periplasm]

769. manganese transport via ABC system, periplasmatic (MNabcpp)
   ATP [cytosol] + Water [cytosol] + Mn2+ [periplasm] -> ADP [cytosol] + proton [cytosol] + Mn2+ [cytosol] + hydrogenphosphate [cytosol]

770. manganese transport in via proton symport, periplasmatic (MNt2pp)
   proton [periplasm] + Mn2+ [periplasm] -> proton [cytosol] + Mn2+ [cytosol]

771. D-Mannitol diffusion extracellular to periplasm (MNLtex)
   D-Mannitol [extracellular space] <-> D-Mannitol [periplasm]